Cardiolipin Biosynthesis CL(a-15:0/18:2(9Z,11Z)/19:0/20:0) (SMP0323804)

Organism: Mus musculus
Category: Metabolite Pathway / Metabolic

Description
Cardiolipin (CL) is an important component of the inner mitochondrial membrane where it constitutes about 20% of the total lipid composition. It is essential for the optimal function of numerous enzymes that are involved in mitochondrial energy metabolism (Wikipedia). Cardiolipin biosynthesis occurs mainly in the mitochondria, but there also exists an alternative synthesis route for CDP-diacylglycerol that takes place in the endoplasmic reticulum. This second route may supplement this pathway. All membrane-localized enzymes are coloured dark green in the image. First, dihydroxyacetone phosphate (or glycerone phosphate) from glycolysis is used by the cytosolic enzyme glycerol-3-phosphate dehydrogenase [NAD(+)] to synthesize sn-glycerol 3-phosphate. Second, the mitochondrial outer membrane enzyme glycerol-3-phosphate acyltransferase esterifies an acyl-group to the sn-1 position of sn-glycerol 3-phosphate to form 1-acyl-sn-glycerol 3-phosphate (lysophosphatidic acid or LPA). Third, the enzyme 1-acyl-sn-glycerol-3-phosphate acyltransferase converts LPA into phosphatidic acid (PA or 1,2-diacyl-sn-glycerol 3-phosphate) by esterifying an acyl-group to the sn-2 position of the glycerol backbone. PA is then transferred to the inner mitochondrial membrane to continue cardiolipin synthesis. Fourth, magnesium-dependent phosphatidate cytidylyltransferase catalyzes the conversion of PA into CDP-diacylglycerol. Fifth, CDP-diacylglycerol--glycerol-3-phosphate 3-phosphatidyltransferase synthesizes phosphatidylglycerophosphate (PGP). Sixth, phosphatidylglycerophosphatase and protein-tyrosine phosphatase dephosphorylates PGP to form phosphatidylglycerol (PG). Last, cardiolipin synthase catalyzes the synthesis of cardiolipin by transferring a phosphatidyl group from a second CDP-diacylglycerol to PG. It requires a divalent metal cation cofactor.

Reactions among these elements
1. Dihydroxyacetone phosphate + NADH => Glycerol 3-phosphate + NAD; enzyme: Glycerol-3-phosphate dehydrogenase [NAD(+)], cytoplasmic (Gpd1)

Proteins
Glycerol-3-phosphate dehydrogenase [NAD(+)], cytoplasmic (Gpd1, P13707); Glycerol-3-phosphate dehydrogenase [NAD(+)], cytoplasmic (Gpd1, Q5DTS5); 1-Acyl-sn-glycerol-3-phosphate acyltransferase epsilon (Agpat5, Q9D1E8); 1-acyl-sn-glycerol-3-phosphate acyltransferase epsilon (Agpat5, Q8CGN6); Phosphatidate cytidylyltransferase 2 (Cds2, Q99L43); Phosphatidate cytidylyltransferase 2 (Cds2, Q6NSU1); CDP-diacylglycerol--glycerol-3-phosphate 3-phosphatidyltransferase, mitochondrial (Pgs1, Q8BHF7); CDP-diacylglycerol--glycerol-3-phosphate 3-phosphatidyltransferase, mitochondrial (Pgs1, Q8R4R7); Phosphatidylglycerophosphatase and protein-tyrosine phosphatase 1 (Ptpmt1, Q66GT5); Phosphatidylglycerophosphatase and protein-tyrosine phosphatase 1 (Ptpmt1, Q9D622); Glycerol-3-phosphate acyltransferase; Cardiolipin synthase

Genes in the diagram
Gpam, Crls1

Metabolites
(9Z,11Z)-Octadecadienoyl-CoA; Anteisopentadecanoyl-CoA; CDP-DG(a-15:0/18:2(9Z,11Z)); Coenzyme A; Cytidine monophosphate; Cytidine triphosphate; Dihydroxyacetone phosphate; Glycerol 3-phosphate; Hydrogen Ion; NAD; NADH; PG(16:0/16:0); Phosphate; Pyrophosphate; Water

References
PMID 3027100, PMID 3755721, PMID 3015943, PMID 1721057, PMID 16682971, PMID 16141072